Lactobacillus plantarum strain RI-405 (Tjmoutinho/Lactobacillus): Naphthalene degradation
Organism: Lactiplantibacillus plantarum
7 reactions and 6 genes.
The model file names no subsystems; reactions are grouped by the subsystem or pathway that their identifiers have in BiGG, VMH, KEGG or MetaCyc, so a group may be only a fragment of its pathway.

1. rxn04723 (rxn04723_c), EC 1.2.1.-
   H2O + NAD + 3-Methylsalicylaldehyde ⇌ NADH + 2 H+ + 3-Methylsalicylate  (cytosol)
   Genes: 1590_._363_._peg_._2689

2. (2-naphthyl)methanol:NAD+ oxidoreductase (rxn04736_c), EC 1.1.1.1
   NAD + (2-Naphthyl)methanol ⇌ NADH + H+ + 2-Naphthaldehyde  (cytosol)
   Genes: 1590_._363_._peg_._2138 or 1590_._363_._peg_._215 or 1590_._363_._peg_._2271 or 1590_._363_._peg_._3115 or 1590_._363_._peg_._38

3. rxn04737 (rxn04737_c), EC 1.2.1.-
   H2O + NAD + 2-Naphthaldehyde ⇌ NADH + 2 H+ + 2-Naphthoic acid  (cytosol)
   Genes: 1590_._363_._peg_._2689

4. salicylaldehyde:NAD+ oxidoreductase (rxn02107_c), EC 1.2.1.-, 1.2.1.65
   H2O + NAD + Salicylaldehyde ⇌ NADH + 2 H+ + SALC  (cytosol)
   Genes: 1590_._363_._peg_._2689

5. 1-hydroxymethylnaphthalene:NAD+ oxidoreductase (rxn04726_c), EC 1.1.1.1
   NAD + 1-Naphthalenemethanol ⇌ NADH + H+ + 1-Naphthaldehyde  (cytosol)
   Genes: 1590_._363_._peg_._2138 or 1590_._363_._peg_._215 or 1590_._363_._peg_._2271 or 1590_._363_._peg_._3115 or 1590_._363_._peg_._38

6. rxn04727 (rxn04727_c), EC 1.2.1.-
   H2O + NAD + 1-Naphthaldehyde ⇌ NADH + 2 H+ + 1-Naphthoic acid  (cytosol)
   Genes: 1590_._363_._peg_._2689

7. rxn04744 (rxn04744_c), EC 1.2.1.-
   H2O + NAD + 4-Hydroxymethylsalicylaldehyde ⇌ NADH + 2 H+ + 4-Hydroxymethylsalicylate  (cytosol)
   Genes: 1590_._363_._peg_._2689